Transport, Inner Membrane in Herbaspirillum seropedicae
Subsystem of KBase model GCF_001040945.1, a genome-scale metabolic model of Herbaspirillum seropedicae. It holds 43 reactions and 155 genes.
The model file names no subsystems; reactions are grouped by the subsystem or pathway that their identifiers have in BiGG, VMH, KEGG or MetaCyc, so a group may be only a fragment of its pathway.

1. D-xylose transport via ABC system
   H2O [cytosol] + ATP [cytosol] + Xylose [extracellular space] → ADP [cytosol] + Phosphate [cytosol] + H+ [cytosol] + Xylose [cytosol]
   Genes: xylG [ACP92_RS22415] and xylF [ACP92_RS22410] and ACP92_RS05295 and ACP92_RS05290

2. D-glucosamine transport via PEP:Pyr PTS
   Phosphoenolpyruvate [cytosol] + GLUM [extracellular space] ⇌ Pyruvate [cytosol] + D-Glucosamine phosphate [cytosol]
   Genes: ptsP [ACP92_RS00445]

3. D-fructose transport via PEP:Pyr PTS
   Phosphoenolpyruvate [cytosol] + D-Fructose [extracellular space] ⇌ Pyruvate [cytosol] + D-fructose-1-phosphate [cytosol]
   Genes: ptsP [ACP92_RS00445]

4. mannitol transport via PEP:Pyr PTS
   Phosphoenolpyruvate [cytosol] + D-Mannitol [extracellular space] ⇌ Pyruvate [cytosol] + D-mannitol-1-phosphate [cytosol]
   Genes: ptsP [ACP92_RS00445]

5. maltose transport via PEP:Pyr PTS
   Phosphoenolpyruvate [cytosol] + Maltose [extracellular space] ⇌ Pyruvate [cytosol] + maltose-6-phosphate [cytosol]
   Genes: ptsP [ACP92_RS00445]

6. sucrose transport via PEP:Pyr PTS
   Phosphoenolpyruvate [cytosol] + Sucrose [extracellular space] ⇌ Pyruvate [cytosol] + 6-Phosphosucrose [cytosol]
   Genes: ptsP [ACP92_RS00445]

7. Galactitol transport via PEP:Pyr PTS
   Phosphoenolpyruvate [cytosol] + Dulcose [extracellular space] ⇌ Pyruvate [cytosol] + Galactitol 1-phosphate [cytosol]
   Genes: ptsP [ACP92_RS00445]

8. N-Acetyl-D-glucosamine transport via PEP:Pyr PTS
   Phosphoenolpyruvate [cytosol] + N-Acetyl-D-glucosamine [extracellular space] ⇌ Pyruvate [cytosol] + N-Acetyl-D-glucosamine 6-phosphate [cytosol]
   Genes: ptsP [ACP92_RS00445]

9. arbutin transport via PEP:Pyr PTS
   Phosphoenolpyruvate [cytosol] + Ursin [extracellular space] ⇌ Pyruvate [cytosol] + Arbutin-6P [cytosol]
   Genes: ptsP [ACP92_RS00445]

10. D-sorbitol transport via PEP:Pyr PTS
   Phosphoenolpyruvate [cytosol] + Sorbitol [extracellular space] ⇌ Pyruvate [cytosol] + Sorbitol 6-phosphate [cytosol]
   Genes: ptsP [ACP92_RS00445]

11. D-mannose transport via PEP:Pyr PTS
   Phosphoenolpyruvate [cytosol] + D-Mannose [extracellular space] ⇌ Pyruvate [cytosol] + D-mannose-6-phosphate [cytosol]
   Genes: ACP92_RS00435 and ptsP [ACP92_RS00445]

12. D-glucose transport via PEP:Pyr PTS
   D-Glucose [extracellular space] + Phosphoenolpyruvate [cytosol] ⇌ Pyruvate [cytosol] + D-glucose-6-phosphate [cytosol]
   Genes: ptsP [ACP92_RS00445]

13. trehalose transport via PEP:Pyr PTS
   Phosphoenolpyruvate [cytosol] + TRHL [extracellular space] ⇌ Pyruvate [cytosol] + Trehalose 6-phosphate [cytosol]
   Genes: ptsP [ACP92_RS00445]

14. ATP phosphohydrolase (glycerol-3-phosphate-importing), EC 3.6.3.20, 7.6.2.j
   H2O [cytosol] + ATP [cytosol] + Glycerol-3-phosphate [extracellular space] → ADP [cytosol] + Phosphate [cytosol] + H+ [cytosol] + Glycerol-3-phosphate [cytosol]
   Genes: (ACP92_RS04820 and ACP92_RS18890 and ACP92_RS04825) or (ACP92_RS15460 and ACP92_RS13045 and ugpB [ACP92_RS18905]) or (ACP92_RS04835 and ACP92_RS13055 and ugpE [ACP92_RS18895]) or (ugpA [ACP92_RS18900] and ACP92_RS04845 and ACP92_RS04830)

15. nonpolar-amino-acid-transporting ATPase, EC 3.6.3.22
   H2O [cytosol] + ATP [cytosol] + L-Leucine [extracellular space] → ADP [cytosol] + Phosphate [cytosol] + H+ [cytosol] + L-Leucine [cytosol]
   Genes: (ACP92_RS23220 and ACP92_RS00895 and ACP92_RS08890 and ACP92_RS05945 and ACP92_RS08255 and ACP92_RS23940 and ACP92_RS04770 and ACP92_RS11205 and ACP92_RS18200 and ACP92_RS12780 and ACP92_RS20010 and ACP92_RS06755 and ACP92_RS14670 and ACP92_RS12240 and ACP92_RS20525) or (ACP92_RS08235 and ACP92_RS08875) or (ACP92_RS14660 and ACP92_RS05935 and ACP92_RS04755 and ACP92_RS12250 and ACP92_RS19930 and ACP92_RS18210 and ACP92_RS00885 and ACP92_RS12790 and ACP92_RS11195 and ACP92_RS08245 and ACP92_RS23210 and ACP92_RS23925) or (ACP92_RS18205 and ACP92_RS12800 and ACP92_RS00890 and ACP92_RS04745 and ACP92_RS11200 and livG [ACP92_RS08250] and ACP92_RS05940 and ACP92_RS12245 and ACP92_RS08885 and ACP92_RS23945 and ACP92_RS14665) or (ACP92_RS06745 and ACP92_RS14655 and ACP92_RS23930 and ACP92_RS19935 and ACP92_RS11190 and ACP92_RS00880 and ACP92_RS05930 and ACP92_RS04750 and ACP92_RS23205 and ACP92_RS20000 and livH [ACP92_RS08240] and ACP92_RS20535 and ACP92_RS08880 and ACP92_RS12795 and ACP92_RS18215)

16. arginine/ornithine antiporter
   L-Arginine [extracellular space] + Ornithine [cytosol] ⇌ L-Arginine [cytosol] + Ornithine [extracellular space]
   Genes: ACP92_RS21125

17. nonpolar-amino-acid-transporting ATPase, EC 3.6.3.22
   H2O [cytosol] + ATP [cytosol] + L-Methionine [extracellular space] → ADP [cytosol] + Phosphate [cytosol] + L-Methionine [cytosol] + H+ [cytosol]
   Genes: ACP92_RS07805 and ACP92_RS08920 and ACP92_RS23730 and ACP92_RS04945 and ACP92_RS11600 and ACP92_RS04950 and ACP92_RS11590 and ACP92_RS07810

18. ethanesulfonate transport via ABC system
   H2O [cytosol] + ATP [cytosol] + ethanesulfonate [extracellular space] → ADP [cytosol] + Phosphate [cytosol] + H+ [cytosol] + ethanesulfonate [cytosol]
   Genes: ACP92_RS18285 and ACP92_RS08175 and ACP92_RS12590 and ACP92_RS22890 and ACP92_RS07915 and ACP92_RS03250 and ssuC [ACP92_RS08170] and ACP92_RS01860 and ACP92_RS11625 and ACP92_RS04725

19. ATP phosphohydrolase (taurine-importing), EC 3.6.3.36, 3.A.1.17.-
   H2O [cytosol] + ATP [cytosol] + Taurine [extracellular space] → ADP [cytosol] + Phosphate [cytosol] + H+ [cytosol] + Taurine [cytosol]
   Genes: (ACP92_RS18285 and ACP92_RS08175 and ACP92_RS12590 and ACP92_RS22890 and ACP92_RS07915 and ACP92_RS03250 and ssuC [ACP92_RS08170] and ACP92_RS01860 and ACP92_RS11625 and ACP92_RS04725) or (ACP92_RS08160 and ACP92_RS03255 and ACP92_RS03245 and ACP92_RS16955 and ACP92_RS16950 and ACP92_RS12585) or (ACP92_RS12595 and ACP92_RS00285) or (ACP92_RS00290 and tauA [ACP92_RS11635]) or ACP92_RS00280

20. spermidine transport via ABC system, EC 3.6.3.31
   H2O [cytosol] + ATP [cytosol] + Spermidine [extracellular space] → ADP [cytosol] + Phosphate [cytosol] + H+ [cytosol] + Spermidine [cytosol]
   Genes: ACP92_RS05390 and ACP92_RS03005 and ACP92_RS05380 and ACP92_RS05385 and ACP92_RS05375

21. D-methionine transport via ABC system, EC 7.4.2.j
   H2O [cytosol] + ATP [cytosol] + D-Methionine [extracellular space] → ADP [cytosol] + Phosphate [cytosol] + H+ [cytosol] + D-Methionine [cytosol]
   Genes: ACP92_RS07805 and ACP92_RS08920 and ACP92_RS23730 and ACP92_RS04945 and ACP92_RS11600 and ACP92_RS04950 and ACP92_RS11590 and ACP92_RS07810

22. putrescine transport via ABC system, EC 3.6.3.31
   H2O [cytosol] + ATP [cytosol] + Putrescine [extracellular space] → ADP [cytosol] + Phosphate [cytosol] + H+ [cytosol] + Putrescine [cytosol]
   Genes: ACP92_RS05390 and ACP92_RS03005 and ACP92_RS05380 and ACP92_RS05385 and ACP92_RS05375

23. D-glucuronate transport via proton symport, reversible, EC 2.A.1.14.-
   H+ [extracellular space] + Glucuronate [extracellular space] ⇌ H+ [cytosol] + Glucuronate [cytosol]
   Genes: ACP92_RS22960

24. L-arabinose transport via ABC system
   H2O [cytosol] + ATP [cytosol] + L-Arabinose [extracellular space] → ADP [cytosol] + Phosphate [cytosol] + H+ [cytosol] + L-Arabinose [cytosol]
   Genes: (ACP92_RS01340 and ACP92_RS01345 and ACP92_RS15465) or chvE [ACP92_RS05165] or mmsA [ACP92_RS05170] or mmsB [ACP92_RS05175]

25. ATP phosphohydrolase (disaccharide-importing), EC 3.6.3.18
   H2O [cytosol] + ATP [cytosol] + Amylotriose [extracellular space] → ADP [cytosol] + Phosphate [cytosol] + H+ [cytosol] + Amylotriose [cytosol]
   Genes: ACP92_RS01355 and ACP92_RS16700 and ACP92_RS16685 and ACP92_RS22700 and ACP92_RS16695

26. D-galacturonate transport via proton symport, reversible, EC 2.A.1.14.-
   H+ [extracellular space] + D-Galacturonate [extracellular space] ⇌ H+ [cytosol] + D-Galacturonate [cytosol]
   Genes: ACP92_RS22960

27. ATP phosphohydrolase (polar-amino-acid-importing), EC 3.6.3.21
   H2O [cytosol] + ATP [cytosol] + L-Aspartate [extracellular space] → ADP [cytosol] + Phosphate [cytosol] + L-Aspartate [cytosol] + H+ [cytosol]
   Genes: ACP92_RS19200 and ACP92_RS19190 and ACP92_RS19195 and ACP92_RS17515 and ACP92_RS17505 and gltK [ACP92_RS17510] and ACP92_RS17525 and ACP92_RS19205

28. Maltose-ABC transport, EC 3.6.3.18, 3.6.3.19, 3.A.1.1.-
   H2O [cytosol] + ATP [cytosol] + Maltose [extracellular space] → ADP [cytosol] + Phosphate [cytosol] + H+ [cytosol] + Maltose [cytosol]
   Genes: (ACP92_RS01355 and ACP92_RS22700 and ACP92_RS16685) or (ACP92_RS01340 and ACP92_RS01345 and ACP92_RS15465) or (ACP92_RS16695 and ACP92_RS16700)

29. ATP phosphohydrolase (polar-amino-acid-importing), EC 3.6.3.21
   H2O [cytosol] + ATP [cytosol] + L-Glutamate [extracellular space] → ADP [cytosol] + Phosphate [cytosol] + L-Glutamate [cytosol] + H+ [cytosol]
   Genes: ACP92_RS19200 and ACP92_RS19190 and ACP92_RS19195 and ACP92_RS17515 and ACP92_RS17505 and gltK [ACP92_RS17510] and ACP92_RS17525 and ACP92_RS19205

30. Isethionate transport via ABC system
   H2O [cytosol] + ATP [cytosol] + Isethionate [extracellular space] → ADP [cytosol] + Phosphate [cytosol] + H+ [cytosol] + Isethionate [cytosol]
   Genes: ACP92_RS18285 and ACP92_RS08175 and ACP92_RS12590 and ACP92_RS07915 and ACP92_RS22890 and ACP92_RS04725 and ACP92_RS03250 and ssuC [ACP92_RS08170] and ACP92_RS01860 and ACP92_RS11625

31. butanesulfonate transport via ABC system
   H2O [cytosol] + ATP [cytosol] + butanesulfonate [extracellular space] → ADP [cytosol] + Phosphate [cytosol] + H+ [cytosol] + butanesulfonate [cytosol]
   Genes: ACP92_RS18285 and ACP92_RS03250 and ACP92_RS12590 and ACP92_RS07915 and ACP92_RS22890 and ACP92_RS08175 and ssuC [ACP92_RS08170] and ACP92_RS01860 and ACP92_RS11625 and ACP92_RS04725

32. Glycine betaine transport via ABC system, EC 3.A.1.12.-
   H2O [cytosol] + ATP [cytosol] + BET [extracellular space] → ADP [cytosol] + Phosphate [cytosol] + H+ [cytosol] + BET [cytosol]
   Genes: ACP92_RS08510 or ACP92_RS08500

33. D-galactarte transport via proton symport, reversible, EC 2.A.3.1.-
   H+ [extracellular space] + D-Mucic acid [extracellular space] ⇌ H+ [cytosol] + D-Mucic acid [cytosol]
   Genes: ACP92_RS15775 or ACP92_RS05705

34. nonpolar-amino-acid-transporting ATPase, EC 3.6.3.22
   H2O [cytosol] + ATP [cytosol] + L-Proline [extracellular space] → ADP [cytosol] + Phosphate [cytosol] + H+ [cytosol] + L-Proline [cytosol]
   Genes: ACP92_RS08510 or ACP92_RS08500

35. manganese transport in via proton symport, EC 2.A.55.-.-
   Mn2+ [extracellular space] + H+ [extracellular space] → Mn2+ [cytosol] + H+ [cytosol]
   Genes: ACP92_RS10465

36. monosaccharide-transporting ATPase, EC 3.6.3.17
   H2O [cytosol] + ATP [cytosol] + D-Ribose [extracellular space] → ADP [cytosol] + Phosphate [cytosol] + H+ [cytosol] + D-Ribose [cytosol]
   Genes: ACP92_RS11450 and ACP92_RS03640 and ACP92_RS05060 and ACP92_RS20045 and rbsD [ACP92_RS11470] and ACP92_RS11455 and ACP92_RS05230 and ACP92_RS20050 and ACP92_RS05225 and ACP92_RS11445 and ACP92_RS22420 and ACP92_RS05075 and ACP92_RS05155 and ACP92_RS07055 and ACP92_RS20055 and ACP92_RS05300 and ACP92_RS03635 and yjfF [ACP92_RS05160] and ACP92_RS07060 and ACP92_RS03645

37. sulfoacetate transport via ABC system
   H2O [cytosol] + ATP [cytosol] + Sulfoacetate [extracellular space] → ADP [cytosol] + Phosphate [cytosol] + H+ [cytosol] + Sulfoacetate [cytosol]
   Genes: ACP92_RS18285 and ACP92_RS03250 and ACP92_RS12590 and ACP92_RS22890 and ACP92_RS07915 and ACP92_RS08175 and ssuC [ACP92_RS08170] and ACP92_RS01860 and ACP92_RS11625 and ACP92_RS04725

38. maltohexaose transport via ABC system
   H2O [cytosol] + ATP [cytosol] + Maltohexaose [extracellular space] → ADP [cytosol] + Phosphate [cytosol] + H+ [cytosol] + Maltohexaose [cytosol]
   Genes: ACP92_RS16695 or ACP92_RS16700 or (ACP92_RS01355 and ACP92_RS22700 and ACP92_RS16685)

39. nonpolar-amino-acid-transporting ATPase, EC 3.6.3.22
   H2O [cytosol] + ATP [cytosol] + L-Isoleucine [extracellular space] → ADP [cytosol] + Phosphate [cytosol] + H+ [cytosol] + L-Isoleucine [cytosol]
   Genes: (ACP92_RS23220 and ACP92_RS00895 and ACP92_RS08890 and ACP92_RS05945 and ACP92_RS08255 and ACP92_RS04770 and ACP92_RS23940 and ACP92_RS11205 and ACP92_RS18200 and ACP92_RS12780 and ACP92_RS20010 and ACP92_RS06755 and ACP92_RS14670 and ACP92_RS12240 and ACP92_RS20525) or (ACP92_RS08235 and ACP92_RS08875) or (ACP92_RS08245 and ACP92_RS14660 and ACP92_RS05935 and ACP92_RS04755 and ACP92_RS12250 and ACP92_RS18210 and ACP92_RS19930 and ACP92_RS12790 and ACP92_RS11195 and ACP92_RS00885 and ACP92_RS23210 and ACP92_RS23925) or (ACP92_RS18205 and ACP92_RS00890 and ACP92_RS12800 and ACP92_RS04745 and ACP92_RS11200 and ACP92_RS05940 and livG [ACP92_RS08250] and ACP92_RS12245 and ACP92_RS08885 and ACP92_RS23945 and ACP92_RS14665) or (ACP92_RS06745 and ACP92_RS14655 and ACP92_RS23930 and ACP92_RS19935 and ACP92_RS11190 and ACP92_RS00880 and ACP92_RS05930 and ACP92_RS04750 and ACP92_RS23205 and ACP92_RS20000 and livH [ACP92_RS08240] and ACP92_RS20535 and ACP92_RS08880 and ACP92_RS12795 and ACP92_RS18215)

40. methanesulfonate transport via ABC system
   H2O [cytosol] + ATP [cytosol] + methanesulfonate [extracellular space] → ADP [cytosol] + Phosphate [cytosol] + H+ [cytosol] + methanesulfonate [cytosol]
   Genes: ACP92_RS18285 and ACP92_RS08175 and ACP92_RS12590 and ACP92_RS22890 and ACP92_RS07915 and ACP92_RS04725 and ACP92_RS03250 and ssuC [ACP92_RS08170] and ACP92_RS01860 and ACP92_RS11625

41. ATP phosphohydrolase (polar-amino-acid-importing), EC 3.6.3.21, 7.4.2.1
   H2O [cytosol] + ATP [cytosol] + L-Glutamine [extracellular space] → ADP [cytosol] + Phosphate [cytosol] + L-Glutamine [cytosol] + H+ [cytosol]
   Genes: glnH [ACP92_RS17500] and ACP92_RS00310

42. nonpolar-amino-acid-transporting ATPase, EC 3.6.3.22
   H2O [cytosol] + ATP [cytosol] + L-Valine [extracellular space] → ADP [cytosol] + Phosphate [cytosol] + H+ [cytosol] + L-Valine [cytosol]
   Genes: (ACP92_RS23220 and ACP92_RS00895 and ACP92_RS08890 and ACP92_RS05945 and ACP92_RS08255 and ACP92_RS04770 and ACP92_RS23940 and ACP92_RS11205 and ACP92_RS18200 and ACP92_RS12780 and ACP92_RS20010 and ACP92_RS06755 and ACP92_RS14670 and ACP92_RS12240 and ACP92_RS20525) or (ACP92_RS08235 and ACP92_RS08875) or (ACP92_RS08245 and ACP92_RS14660 and ACP92_RS05935 and ACP92_RS04755 and ACP92_RS12250 and ACP92_RS19930 and ACP92_RS18210 and ACP92_RS12790 and ACP92_RS11195 and ACP92_RS00885 and ACP92_RS23210 and ACP92_RS23925) or (ACP92_RS18205 and ACP92_RS00890 and ACP92_RS12800 and ACP92_RS04745 and ACP92_RS11200 and livG [ACP92_RS08250] and ACP92_RS05940 and ACP92_RS12245 and ACP92_RS08885 and ACP92_RS23945 and ACP92_RS14665) or (ACP92_RS06745 and ACP92_RS14655 and ACP92_RS23930 and ACP92_RS19935 and ACP92_RS11190 and ACP92_RS00880 and ACP92_RS08880 and ACP92_RS04750 and ACP92_RS23205 and ACP92_RS20000 and livH [ACP92_RS08240] and ACP92_RS20535 and ACP92_RS18215 and ACP92_RS12795 and ACP92_RS05930)

43. D-Glucose-ABC transport, EC 7.5.2.-
   H2O [cytosol] + ATP [cytosol] + D-Glucose [extracellular space] → ADP [cytosol] + Phosphate [cytosol] + D-Glucose [cytosol] + H+ [cytosol]
   Genes: ACP92_RS01340 and ACP92_RS01345 and ACP92_RS15465

Genes: xylG, xylF, ACP92_RS05295, ACP92_RS05290, ptsP, ACP92_RS04820, ACP92_RS18890, ACP92_RS04825, ACP92_RS15460, ACP92_RS13045, ugpB, ACP92_RS04835, ACP92_RS13055, ugpE, ugpA, ACP92_RS04845, ACP92_RS04830, ACP92_RS23220, ACP92_RS00895, ACP92_RS08890, ACP92_RS05945, ACP92_RS08255, ACP92_RS23940, ACP92_RS04770, ACP92_RS11205, ACP92_RS18200, ACP92_RS12780, ACP92_RS20010, ACP92_RS06755, ACP92_RS14670, ACP92_RS12240, ACP92_RS20525, ACP92_RS08235, ACP92_RS08875, ACP92_RS14660, ACP92_RS05935, ACP92_RS04755, ACP92_RS12250, ACP92_RS19930, ACP92_RS18210, ACP92_RS00885, ACP92_RS12790, ACP92_RS11195, ACP92_RS08245, ACP92_RS23210, ACP92_RS23925, ACP92_RS18205, ACP92_RS12800, ACP92_RS00890, ACP92_RS04745, ACP92_RS11200, livG, ACP92_RS05940, ACP92_RS12245, ACP92_RS08885, ACP92_RS23945, ACP92_RS14665, ACP92_RS06745, ACP92_RS14655, ACP92_RS23930, ACP92_RS19935, ACP92_RS11190, ACP92_RS00880, ACP92_RS05930, ACP92_RS04750, ACP92_RS23205, ACP92_RS20000, livH, ACP92_RS20535, ACP92_RS08880, ACP92_RS12795, ACP92_RS18215, ACP92_RS21125, ACP92_RS07805, ACP92_RS08920, ACP92_RS23730, ACP92_RS04945, ACP92_RS11600, ACP92_RS04950, ACP92_RS11590, ACP92_RS07810, ACP92_RS18285, ACP92_RS08175, ACP92_RS12590, ACP92_RS22890, ACP92_RS07915, ACP92_RS03250, ssuC, ACP92_RS01860, ACP92_RS11625, ACP92_RS04725, ACP92_RS08160, ACP92_RS03255, ACP92_RS03245, ACP92_RS16955, ACP92_RS16950, ACP92_RS12585, ACP92_RS12595, ACP92_RS00285, ACP92_RS00290, tauA, ACP92_RS00280, ACP92_RS05390, ACP92_RS03005, ACP92_RS05380, ACP92_RS05385, ACP92_RS05375, ACP92_RS22960, ACP92_RS01340, ACP92_RS01345, ACP92_RS15465, chvE, mmsA, mmsB, ACP92_RS01355, ACP92_RS16700, ACP92_RS16685, ACP92_RS22700, ACP92_RS16695, ACP92_RS19200, ACP92_RS19190, ACP92_RS19195, ACP92_RS17515, ACP92_RS17505, gltK, ACP92_RS17525, ACP92_RS19205, ACP92_RS00435, ACP92_RS08510, ACP92_RS08500, ACP92_RS15775, ACP92_RS05705, ACP92_RS10465, ACP92_RS11450, ACP92_RS03640, ACP92_RS05060, ACP92_RS20045, rbsD, ACP92_RS11455, ACP92_RS05230, ACP92_RS20050, ACP92_RS05225, ACP92_RS11445, ACP92_RS22420, ACP92_RS05075, ACP92_RS05155, ACP92_RS07055, ACP92_RS20055, ACP92_RS05300, ACP92_RS03635, yjfF, ACP92_RS07060, ACP92_RS03645, glnH, ACP92_RS00310